bin39.fa_assembly.RAST.mdl (vicru93/Community-scale-metabolic-modelling-in-AD): genome-scale metabolic model of an organism or community that the file does not name
File bin39.fa_assembly.RAST.mdl.xml in the GitHub repository vicru93/Community-scale-metabolic-modelling-in-AD.

The model has 957 reactions, 926 metabolites and 1161 genes. Metabolites by compartment: cytosol 822, extracellular space 104.
The model file names no subsystems; reactions are grouped by the subsystem or pathway that their identifiers have in BiGG, VMH, KEGG or MetaCyc, so a group may be only a fragment of its pathway.

Subsystems (reactions, genes):
- Exchange and demand reactions: 106, 0
- Reactions with no subsystem: 92, 229
- Glycerophospholipid metabolism: 68, 9
- Transport: 60, 170
- Purine metabolism: 56, 69
- Pyrimidine metabolism: 55, 64
- Glycine, serine and threonine metabolism: 22, 53
- Transport, Inner Membrane: 19, 137
- Porphyrin and chlorophyll metabolism: 19, 6
- Glycolysis / Gluconeogenesis: 18, 48
- Cysteine and methionine metabolism: 17, 31
- Fatty acid biosynthesis: 16, 6
- Lysine biosynthesis: 16, 24
- Valine, leucine and isoleucine biosynthesis: 15, 18
- Pentose phosphate pathway: 15, 46
- Amino sugar and nucleotide sugar metabolism: 13, 25
- Lipopolysaccharide biosynthesis: 13, 5
- Pantothenate and CoA biosynthesis: 12, 15
- Arginine and proline metabolism: 12, 13
- Phenylalanine, tyrosine and tryptophan biosynthesis: 12, 19
- Pentose and glucuronate interconversions: 11, 27
- Histidine metabolism: 11, 15
- Alternate Carbon Metabolism: 11, 14
- Starch and sucrose metabolism: 11, 20
- Inorganic Ion Transport and Metabolism: 11, 18
- Fructose and mannose metabolism: 10, 26
- Galactose metabolism: 10, 28
- Nicotinate and nicotinamide metabolism: 10, 13
- Alanine, aspartate and glutamate metabolism: 10, 28
- Ubiquinone and other terpenoid-quinone biosynthesis: 10, 11
- Folate biosynthesis: 9, 12
- Terpenoid backbone biosynthesis: 9, 14
- Transport, extracellular: 9, 4
- Peptidoglycan biosynthesis: 8, 12
- Citrate cycle (TCA cycle): 8, 16
- Streptomycin biosynthesis: 7, 32
- One carbon pool by folate: 7, 5
- Cofactor and Prosthetic Group Biosynthesis: 7, 12
- Glyoxylate and dicarboxylate metabolism: 6, 7
- Pyruvate metabolism: 6, 12
- Methane metabolism: 4, 18
- Inositol phosphate metabolism: 4, 6
- Valine, leucine and isoleucine degradation: 4, 3
- Vitamin B6 metabolism: 4, 12
- superpathway of chorismate metabolism: 4, 1
- Nitrogen metabolism: 4, 2
- Propanoate metabolism: 4, 13
- Glycerolipid metabolism: 4, 14
- Cell Envelope Biosynthesis: 3, 2
- D-Glutamine and D-glutamate metabolism: 3, 6
- Transport, Outer Membrane Porin: 3, 0
- Fatty Acid Metabolism: 3, 0
- Amino Acid Metabolism: 2, 6
- Cysteine Metabolism: 2, 4
- Phenylalanine metabolism: 2, 18
- Riboflavin metabolism: 2, 1
- Carbon fixation in photosynthetic organisms: 2, 18
- Lipoic acid metabolism: 2, 2
- Biotin metabolism: 2, 1
- Tryptophan metabolism: 2, 2
- Butanoate metabolism: 2, 4
- Glutathione metabolism: 2, 5
- Citric Acid Cycle: 2, 6
- D-Alanine metabolism: 2, 6
- Sulfur metabolism: 2, 2
- enterobacterial common antigen biosynthesis: 2, 4
- Nucleotide Salvage Pathway: 2, 2
- Transport, Mitochondrial: 2, 0
- Biosynthesis of siderophore group nonribosomal peptides: 1, 2
- D-arabinose degradation II: 1, 2
- Taurine and hypotaurine metabolism: 1, 2
- Selenoamino acid metabolism: 1, 2
- poly(ribitol phosphate) wall teichoic acid biosynthesis I (B. subtilis): 1, 2
- Peptidoglycan Metabolism: 1, 4
- Synthesis and degradation of ketone bodies: 1, 2
- Purine and Pyrimidine Biosynthesis: 1, 2
- choline-O-sulfate degradation: 1, 2
- Oxidoreduction of electron transfer metabolites: 1, 2
- rubber biosynthesis: 1, 2
- glycerol degradation V: 1, 3
- heterolactic fermentation: 1, 4
- Tyrosine metabolism: 1, 4
- Thiamine metabolism: 1, 2
- Methionine Metabolism: 1, 2
- Selenocompound metabolism: 1, 1
- Nucleotide Metabolism: 1, 2
- Transport, periplasmatic: 1, 2
- Aminobenzoate degradation: 1, 4
- 9-decynoate biosynthesis: 1, 2
- Cofactor and Prosthetic Group Metabolism: 1, 2
- muropeptide degradation: 1, 2
- sedoheptulose bisphosphate bypass: 1, 8
- Sphingolipid metabolism: 1, 2
- biotin biosynthesis I: 1, 2
- pyruvate fermentation to acetate and lactate I: 1, 2
- S-methyl-5'-thioadenosine degradation III: 1, 1
- ATP biosynthesis: 1, 8
- superpathway of fucose and rhamnose degradation: 1, 2
- thioredoxin pathway: 1, 6
- glycogen degradation I: 1, 2
- thiazole component of thiamine diphosphate biosynthesis I: 1, 5
- Lysine degradation: 1, 0
- aminopropanol phosphate biosynthesis II: 1, 0
- L-lysine degradation VII: 1, 0
- superpathway of (Kdo)2-lipid A biosynthesis: 1, 0
- Fatty Acid Degradation: 1, 0
- L-lysine biosynthesis I: 1, 0
- Teichoic acid biosynthesis: 1, 0
- Fatty acid elongation: 1, 0
- Fatty acid synthesis: 1, 0
- ophiobolin F biosynthesis: 1, 0
- Quinone Biosynthesis: 1, 0

Biomass reaction GramNegativeBiomass: 0.0121667 DNA + 0.544167 Protein + 0.191167 mRNA + 0.00160004 CoA + 0.00160004 ACP + 0.00160004 NAD + 0.00160004 NADP + 0.00160004 K+ + 0.00160004 Mg + 0.00160004 fe3 + 0.00160004 Ca2+ + 0.00160004 Cl- + 0.00160004 Co2+ + 0.00160004 Cu2+ + 0.00160004 FAD + 0.00160004 Fe2+ + 0.00160004 Mn2+ + 0.00160004 Sulfate + 0.00160004 Zn2+ + 0.00160004 Pyridoxal phosphate + 0.00160004 Riboflavin + 0.00160004 S-Adenosyl-L-methionine + 0.00160004 10-Formyltetrahydrofolate + 0.00160004 Tetrahydrofolate + 0.00160004 5-Methyltetrahydrofolate + 0.00160004 GSH + 0.00160004 Heme + 0.00160004 Siroheme + 0.00160004 Spermidine + 0.00160004 Putrescine + 0.00160004 TPP + 0.00160004 Ubiquinone-8 + 0.00160004 2-Demethylmenaquinone 8 + 0.00160004 Menaquinone 8 + 0.00160004 Calomide + 0.0248035 Stearoylcardiolipin (B. subtilis) + 0.0248035 Phosphatidylglycerol dioctadecanoyl + 0.0248035 phosphatidylethanolamine dioctadecanoyl + 0.0320793 Lauroyl-KDO2-lipid IV(A) + 0.0320793 Bactoprenyl diphosphate + 0.0320793 Peptidoglycan polymer (n subunits) + 40 ATP + 40 H2O => 0.00160004 apo-ACP + 39.9984 Phosphate + 0.00160004 Dimethylbenzimidazole + 0.00160004 Cobinamide + 0.0320793 Peptidoglycan polymer (n-1 subunits) + 40 ADP + 40 H+ + Biomass